Cardiolipin Biosynthesis CL(i-12:0/a-13:0/i-21:0/i-21:0)[rac] (SMP0589399)

Organism: Rattus norvegicus
Category: Metabolite Pathway / Metabolic
Propagated by homology from SMP0357379

Summary:
Cardiolipin (CL) is an important component of the inner mitochondrial membrane where it constitutes about 20% of the total lipid composition. It is essential for the optimal function of numerous enzymes that are involved in mitochondrial energy metabolism (Wikipedia). Cardiolipin biosynthesis occurs mainly in the mitochondria, but there also exists an alternative synthesis route for CDP-diacylglycerol that takes place in the endoplasmic reticulum. This second route may supplement this pathway. All membrane-localized enzymes are coloured dark green in the image. First, dihydroxyacetone phosphate (or glycerone phosphate) from glycolysis is used by the cytosolic enzyme glycerol-3-phosphate dehydrogenase [NAD(+)] to synthesize sn-glycerol 3-phosphate. Second, the mitochondrial outer membrane enzyme glycerol-3-phosphate acyltransferase esterifies an acyl-group to the sn-1 position of sn-glycerol 3-phosphate to form 1-acyl-sn-glycerol 3-phosphate (lysophosphatidic acid or LPA). Third, the enzyme 1-acyl-sn-glycerol-3-phosphate acyltransferase converts LPA into phosphatidic acid (PA or 1,2-diacyl-sn-glycerol 3-phosphate) by esterifying an acyl-group to the sn-2 position of the glycerol backbone. PA is then transferred to the inner mitochondrial membrane to continue cardiolipin synthesis. Fourth, magnesium-dependent phosphatidate cytidylyltransferase catalyzes the conversion of PA into CDP-diacylglycerol. Fifth, CDP-diacylglycerol--glycerol-3-phosphate 3-phosphatidyltransferase synthesizes phosphatidylglycerophosphate (PGP). Sixth, phosphatidylglycerophosphatase and protein-tyrosine phosphatase dephosphorylates PGP to form phosphatidylglycerol (PG). Last, cardiolipin synthase catalyzes the synthesis of cardiolipin by transferring a phosphatidyl group from a second CDP-diacylglycerol to PG. It requires a divalent metal cation cofactor.

References:
PMID 15057822, PMID 22673903, PMID 15489334, PMID 15632090